A KEGG organism pathway
Organism: Pseudomonas aeruginosa NCGM2.S1 (Prokaryotes > Bacteria > other Gammaproteobacteria > Pseudomonas)
Projected from a reference pathway through KEGG orthologs, so not all of it need apply to this organism.

Reaction sequence 1:
1) Acetyl-CoA + Oxaloacetate <=> Citrate. Citrate + CoA <=> Acetyl-CoA + H2O + Oxaloacetate (R00351, EC 2.3.3.1, 2.3.3.5). Catalysed by citrate synthase: gltA (NCGM2_2471); 2-methylcitrate synthase: prpC (NCGM2_1524).
2) Citrate <=> Isocitrate. Citrate <=> cis-Aconitate + H2O (R01325, EC 4.2.1.3). Catalysed by aconitate hydratase 2 / 2-methylisocitrate dehydratase: acnB (NCGM2_2690); aconitate hydratase A / 2-methylisocitrate dehydratase: acnA (NCGM2_2451). Then: Isocitrate <=> cis-Aconitate + H2O (R01900, EC 4.2.1.3). Catalysed by aconitate hydratase 2 / 2-methylisocitrate dehydratase: acnB; aconitate hydratase A / 2-methylisocitrate dehydratase: acnA. Alternatively: Citrate <=> Isocitrate (R01324, EC 4.2.1.3). Catalysed by aconitate hydratase 2 / 2-methylisocitrate dehydratase: acnB; aconitate hydratase A / 2-methylisocitrate dehydratase: acnA.
3) Isocitrate => 2-Oxoglutarate. Isocitrate + NADP+ <=> Oxalosuccinate + NADPH + H+ (R01899, EC 1.1.1.42). Catalysed by isocitrate dehydrogenase: icd (NCGM2_3639), idh (NCGM2_3640). Then: Oxalosuccinate <=> 2-Oxoglutarate + CO2 (R00268, EC 1.1.1.42). Catalysed by isocitrate dehydrogenase: icd, idh. Alternatively: Isocitrate + NADP+ <=> 2-Oxoglutarate + CO2 + NADPH + H+ (R00267, EC 1.1.1.42). Catalysed by isocitrate dehydrogenase: icd, idh.
4) 2-Oxoglutarate + Enzyme N6-(lipoyl)lysine => [Dihydrolipoyllysine-residue succinyltransferase] S-succinyldihydrolipoyllysine. 2-Oxoglutarate + Thiamin diphosphate <=> 3-Carboxy-1-hydroxypropyl-ThPP + CO2 (R00621, EC 1.2.4.2). Catalysed by 2-oxoglutarate dehydrogenase E1 component: kgd (NCGM2_2476). Then: 3-Carboxy-1-hydroxypropyl-ThPP + Enzyme N6-(lipoyl)lysine <=> [Dihydrolipoyllysine-residue succinyltransferase] S-succinyldihydrolipoyllysine + Thiamin diphosphate (R03316, EC 1.2.4.2). Catalysed by 2-oxoglutarate dehydrogenase E1 component: kgd. Alternatively: 2-Oxoglutarate + Enzyme N6-(lipoyl)lysine <=> [Dihydrolipoyllysine-residue succinyltransferase] S-succinyldihydrolipoyllysine + CO2 (R01700, EC 1.2.4.2). Catalysed by 2-oxoglutarate dehydrogenase E1 component: kgd.
5) [Dihydrolipoyllysine-residue succinyltransferase] S-succinyldihydrolipoyllysine <=> Succinyl-CoA + Enzyme N6-(dihydrolipoyl)lysine. Succinyl-CoA + Enzyme N6-(dihydrolipoyl)lysine <=> CoA + [Dihydrolipoyllysine-residue succinyltransferase] S-succinyldihydrolipoyllysine (R02570, EC 2.3.1.61). Catalysed by 2-oxoglutarate dehydrogenase E2 component (dihydrolipoamide succinyltransferase): sucB (NCGM2_2477).
6) Enzyme N6-(dihydrolipoyl)lysine <=> Enzyme N6-(lipoyl)lysine. Enzyme N6-(dihydrolipoyl)lysine + NAD+ <=> Enzyme N6-(lipoyl)lysine + NADH + H+ (R07618, EC 1.8.1.4). Catalysed by dihydrolipoyl dehydrogenase: lpd3 (NCGM2_0700), lpdG (NCGM2_2478), lpdV (NCGM2_3259).
7) Succinyl-CoA <=> Succinate. ATP + Succinate + CoA <=> ADP + Orthophosphate + Succinyl-CoA (R00405, EC 6.2.1.5). Catalysed by succinyl-CoA synthetase alpha subunit: sucD (NCGM2_2480); succinyl-CoA synthetase beta subunit: sucC (NCGM2_2479). Alternatively: Succinyl-CoA + Acetate <=> Acetyl-CoA + Succinate (R10343, EC 2.8.3.18). Catalysed by succinyl-CoA:acetate CoA-transferase: psecoA (NCGM2_6222).
8) Succinate <=> Fumarate. Quinone + Succinate <=> Hydroquinone + Fumarate (R02164, EC 1.3.5.1). Catalysed by succinate dehydrogenase flavoprotein subunit: sdhA (NCGM2_2474); succinate dehydrogenase iron-sulfur subunit: sdhB (NCGM2_2475); succinate dehydrogenase cytochrome b subunit: sdhC (NCGM2_2472); succinate dehydrogenase membrane anchor subunit: sdhD (NCGM2_2473).
9) Fumarate <=> (S)-Malate. (S)-Malate <=> Fumarate + H2O (R01082, EC 4.2.1.2). Catalysed by fumarate hydratase, class I: fumA (NCGM2_1271); fumarate hydratase, class II: fumC (NCGM2_1132), fumC2 (NCGM2_1628).
10) (S)-Malate => Oxaloacetate. (S)-Malate + Quinone <=> Oxaloacetate + Hydroquinone (R00361, EC 1.1.5.4). Catalysed by malate dehydrogenase (quinone): mqoB (NCGM2_0947), mqoA (NCGM2_4590).

Reaction sequence 2:
1) Pyruvate + Thiamin diphosphate => 2-(alpha-Hydroxyethyl)thiamine diphosphate. Pyruvate + Thiamin diphosphate <=> 2-(alpha-Hydroxyethyl)thiamine diphosphate + CO2 (R00014, EC 1.2.4.1). Catalysed by pyruvate dehydrogenase E1 component: aceE (NCGM2_0500).
2) 2-(alpha-Hydroxyethyl)thiamine diphosphate + Enzyme N6-(lipoyl)lysine <=> [Dihydrolipoyllysine-residue acetyltransferase] S-acetyldihydrolipoyllysine + Thiamin diphosphate (R03270, EC 1.2.4.1). Catalysed by pyruvate dehydrogenase E1 component: aceE.
3) [Dihydrolipoyllysine-residue acetyltransferase] S-acetyldihydrolipoyllysine <=> Acetyl-CoA + Enzyme N6-(dihydrolipoyl)lysine. Acetyl-CoA + Enzyme N6-(dihydrolipoyl)lysine <=> CoA + [Dihydrolipoyllysine-residue acetyltransferase] S-acetyldihydrolipoyllysine (R02569, EC 2.3.1.12). Catalysed by pyruvate dehydrogenase E2 component (dihydrolipoyllysine-residue acetyltransferase): aceF (NCGM2_0498), acoC (NCGM2_5355).
Alternative to steps 1-3: Pyruvate => Acetyl-CoA. Pyruvate + CoA + NAD+ <=> Acetyl-CoA + CO2 + NADH + H+ (R00209, EC 1.2.1.104). Catalysed by pyruvate dehydrogenase E1 component: aceE; dihydrolipoyl dehydrogenase: lpd3, lpdG, lpdV; pyruvate dehydrogenase E2 component (dihydrolipoyllysine-residue acetyltransferase): aceF, acoC.
4) Enzyme N6-(dihydrolipoyl)lysine <=> Enzyme N6-(lipoyl)lysine. Reaction R07618 (lpd3, lpdG, lpdV), as in step 6 of reaction sequence 1.

Further reactions:
Oxaloacetate => Phosphoenolpyruvate. ATP + Oxaloacetate <=> ADP + Phosphoenolpyruvate + CO2 (R00341, EC 4.1.1.49). Catalysed by phosphoenolpyruvate carboxykinase (ATP): pckA (NCGM2_5952).
Pyruvate => Oxaloacetate. ATP + Pyruvate + HCO3- <=> ADP + Orthophosphate + Oxaloacetate (R00344, EC 6.4.1.1). Catalysed by pyruvate carboxylase subunit A: accC (NCGM2_6211); pyruvate carboxylase subunit B: oadA (NCGM2_6210).

The pathway described above: Citrate cycle (TCA cycle) - Pseudomonas aeruginosa NCGM2.S1
KEGG pathway pnc00020
Class: Metabolism > Carbohydrate metabolism

The citrate cycle (TCA cycle, Krebs cycle) is an important aerobic pathway for the final steps of the oxidation of carbohydrates and fatty acids. The cycle starts with acetyl-CoA, the activated form of acetate, derived from glycolysis and pyruvate oxidation for carbohydrates and from beta oxidation of fatty acids. The two-carbon acetyl group in acetyl-CoA is transferred to the four-carbon compound of oxaloacetate to form the six-carbon compound of citrate. In a series of reactions two carbons in citrate are oxidized to CO2 and the reaction pathway supplies NADH for use in the oxidative phosphorylation and other metabolic processes. The pathway also supplies important precursor metabolites including 2-oxoglutarate. At the end of the cycle the remaining four-carbon part is transformed back to oxaloacetate. According to the genome sequence data, many organisms seem to lack genes for the full cycle, but contain genes for specific segments.

Modules complete in this genome:
Citrate cycle, first carbon oxidation, oxaloacetate => 2-oxoglutarate (M00010)
Citrate cycle, second carbon oxidation, 2-oxoglutarate => oxaloacetate (M00011)
Gluconeogenesis, oxaloacetate => fructose-6P (M00003)
Citrate cycle (TCA cycle, Krebs cycle) (M00009)
Pyruvate oxidation, pyruvate => acetyl-CoA (M00307)
Methylcitrate cycle (M00982)
